479437.5 (emmamglass/PATHGENN): Cysteine and methionine metabolism
Organism: Eggerthella lenta DSM 2243
17 reactions and 23 genes.
The model file names no subsystems; reactions are grouped by the subsystem or pathway that their identifiers have in BiGG, VMH, KEGG or MetaCyc, so a group may be only a fragment of its pathway.
Gene identifiers with a prefix, such as ele:Elen_1400, appear to be sequence matches in KEGG and can belong to other species.

1. 5-Methylthio-5-deoxy-D-ribose-1-phosphate ketol-isomerase, EC 5.3.1.23
   methylthioribose-1-phosphate <=> methylthioribulose-1-phosphate  (cytosol)
   Genes: ele:Elen_1400

2. (R)-2-hydroxyacid:NAD+ oxidoreductase, EC 1.1.1.272, 1.1.1.337
   (2R)-3-Sulfolactate + NAD <=> NADH + H+ + 3-Sulfopyruvate  (cytosol)
   Genes: ele:Elen_1140

3. L-Cysteate:2-oxoglutarate aminotransferase, EC 2.6.1.1
   L-Cysteate + 2-Oxoglutarate <=> 3-Sulfopyruvate + L-Glutamate  (cytosol)
   Genes: ele:Elen_0186 or tna:CTN_1319

4. 3-Sulfino-L-Alanine:2-Oxoglutarate Aminotransferase, EC 2.6.1.1
   3-Sulfinoalanine + 2-Oxoglutarate <=> 3-Sulfinopyruvate + L-Glutamate  (cytosol)
   Genes: ele:Elen_0186 or tna:CTN_1319

5. CGT, EC 2.6.1.1, 2.6.1.3
   Mercaptopyruvate + L-Glutamate <=> 2-Oxoglutarate + L-Cysteine  (cytosol)
   Genes: ele:Elen_0186 or tna:CTN_1319

6. L-Cysteine Hydrogen-Sulfide-Lyase (Deaminating; Pyruvate-Forming), EC 4.1.99.1, 4.4.1.1, 4.4.1.28
   H2O + L-Cysteine => NH3 + Pyruvate + H+ + H2S  (cytosol)
   Genes: mjh:JH146_0918

7. O-Acetyl-L-Homoserine:Hydrogen Sulfide S-(3-Amino-3-Carboxypropyl)Transferase, EC 2.5.1.49, 4.2.99.10
   O-Acetyl-L-homoserine + H2S => Acetate + Homocysteine  (cytosol)
   Genes: aeq:AEQU_1955 or ele:Elen_0295

8. 5-Methyltetrahydrofolate:L-homocysteine S-methyltransferase, EC 2.1.1.13
   Homocysteine + 5-Methyltetrahydrofolate <=> L-Methionine + Tetrahydrofolate  (cytosol)
   Genes: daa:AKL17_2636 or ele:Elen_2573

9. Methionine Adenosyltransferase, EC 2.5.1.6
   H2O + ATP + L-Methionine => Phosphate + PPi + S-Adenosyl-L-methionine + H+  (cytosol)
   Genes: ele:Elen_1306

10. DNA (cytosine-5-)-methyltransferase, EC 2.1.1.37
   DNA cytosine + S-Adenosyl-L-methionine <=> DNA 5-methylcytosine + S-Adenosyl-homocysteine + H+  (cytosol)
   Genes: amij:EQM06_00700 or sgq:SGLAD_v1c04160 or ral:Rumal_2514 or dsw:QR90_05065 or ecan:CWI88_09870

11. ADENOSYLHOMOCYSTEINASE-RXN, EC 3.3.1.1
   H2O + S-Adenosyl-homocysteine <=> Adenosine + Homocysteine  (cytosol)
   Genes: ele:Elen_1209

12. Cysteine Synthase, EC 2.5.1.47, 2.5.1.65
   H2S + O-Acetyl-L-serine => Acetate + L-Cysteine  (cytosol)
   Genes: ele:Elen_2286

13. L-Serine hydro-lyase (deaminating), EC 4.3.1.17
   L-Serine <=> Dehydroalanine + H2O  (cytosol)
   Genes: ele:Elen_0952

14. Serine Acetyltransferase, EC 2.3.1.30
   Acetyl-CoA + L-Serine <=> CoA + O-Acetyl-L-serine  (cytosol)
   Genes: ele:Elen_2423 or cpaf:C6V80_05915 or ele:Elen_2236

15. Homoserine O-Succinyltransferase, EC 2.3.1.46
   Succinyl-CoA + L-Homoserine => O-Succinyl-L-homoserine + CoA  (cytosol)
   Genes: ele:Elen_0294

16. Acetyl-CoA:L-homoserine O-acetyltransferase, EC 2.3.1.31
   Acetyl-CoA + L-Homoserine => CoA + O-Acetyl-L-homoserine  (cytosol)
   Genes: ele:Elen_0294

17. 3-Mercaptolactate:NAD+ oxidoreductase, EC 1.1.1.27
   3-Mercaptolactate + NAD <=> NADH + H+ + Mercaptopyruvate  (cytosol)
   Genes: ele:Elen_2253